Cofactor and Prosthetic Group Biosynthesis in Corynebacterium pseudotuberculosis C231
Subsystem of KBase model GCF_000144675.1, a genome-scale metabolic model of Corynebacterium pseudotuberculosis C231. It holds 6 reactions and 6 genes.
The model file names no subsystems; reactions are grouped by the subsystem or pathway that their identifiers have in BiGG, VMH, KEGG or MetaCyc, so a group may be only a fragment of its pathway.

1. Biotin synthase, EC 2.8.1.6
   S-Adenosyl-L-methionine + S + Dethiobiotin => L-Methionine + H+ + BIOT + 5'-Deoxyadenosine  (cytosol)
   Genes: CPC231_RS14930 and CPC231_RS10730

2. 2C-methyl-D-erythritol 2,4 cyclodiphosphate dehydratase
   NADH + H+ + 2-C-methyl-D-erythritol2-4-cyclodiphosphate => H2O + NAD + 1-Hydroxy-2-methyl-2-butenyl 4-diphosphate  (cytosol)
   Genes: CPC231_RS16885

3. thiazole phosphate synthesis
   ATP + L-Tyrosine + L-Cysteine + 1-deoxy-D-xylulose5-phosphate => H2O + CO2 + PPi + AMP + L-Alanine + 2 H+ + 4-Methyl-5--2-phosphoethyl-thiazole + 4-Hydroxy-benzylalcohol  (cytosol)
   Genes: CPC231_RS14710 and CPC231_RS11025

4. Cobalt-precorrin-2 C(20)-methyltransferase, EC 2.1.1.151
   S-Adenosyl-L-methionine + 2 H+ + Cobalt-precorrin 2 <=> S-Adenosyl-homocysteine + Cobalt-precorrin 3  (cytosol)
   Genes: CPC231_RS15505

5. 4-amino-2-methyl-5-phosphomethylpyrimidine synthetase
   H2O + NAD + AIR => NADH + 2 Formate + 4 H+ + 4-Amino-5-phosphomethyl-2-methylpyrimidine  (cytosol)

6. S-adenosylmethione:2-demethylmenaquinone methyltransferase
   S-Adenosyl-L-methionine + 2-Demethylmenaquinone 8 => S-Adenosyl-homocysteine + H+ + Menaquinone 8  (cytosol)

Genes: CPC231_RS14930, CPC231_RS10730, CPC231_RS16885, CPC231_RS14710, CPC231_RS11025, CPC231_RS15505